A KEGG organism pathway
Organism: Streptococcus pneumoniae R6 (avirulent serotype 2) (Prokaryotes > Bacteria > Bacilli > Streptococcus)
The steps and any description are KEGG's general ones. This genome's genes are matched to them by orthology.

Reaction sequence 1:
(1) D-Glucose 1-phosphate => dTDP-glucose. dTTP + D-Glucose 1-phosphate <=> Diphosphate + dTDP-glucose (R02328, EC 2.7.7.24). Catalysed by glucose-1-phosphate thymidylyltransferase: cps2L (spr0320).
(2) dTDP-glucose => dTDP-4-oxo-6-deoxy-D-glucose. dTDP-glucose <=> dTDP-4-oxo-6-deoxy-D-glucose + H2O (R06513, EC 4.2.1.46). Catalysed by dTDP-glucose 4,6-dehydratase: cpsN (spr0322).
(3) dTDP-4-oxo-6-deoxy-D-glucose <=> dTDP-4-dehydro-beta-L-rhamnose (R06514, EC 5.1.3.13). Catalysed by dTDP-4-dehydrorhamnose 3,5-epimerase: cps2M (spr0321).
(4) dTDP-4-dehydro-beta-L-rhamnose => dTDP-L-rhamnose. dTDP-L-rhamnose + NADP+ <=> dTDP-4-dehydro-beta-L-rhamnose + NADPH + H+ (R02777, EC 1.1.1.133). Catalysed by dTDP-4-dehydrorhamnose reductase: cpsO (spr0323).

The pathway described above: Polyketide sugar unit biosynthesis - Streptococcus pneumoniae R6 (avirulent serotype 2)
KEGG pathway spr00523
Class: Metabolism > Metabolism of terpenoids and polyketides

Modules complete in this genome:
- dTDP-L-Rha biosynthesis, Glc-1P => dTDP-L-Rha (M00793)
